Cardiolipin Biosynthesis CL(a-13:0/i-21:0/i-21:0/i-22:0)[rac] (SMP0483673)

Organism: Homo sapiens
Category: Metabolite Pathway / Metabolic

Description:
Cardiolipin (CL) is an important component of the inner mitochondrial membrane where it constitutes about 20% of the total lipid composition. It is essential for the optimal function of numerous enzymes that are involved in mitochondrial energy metabolism (Wikipedia). Cardiolipin biosynthesis occurs mainly in the mitochondria, but there also exists an alternative synthesis route for CDP-diacylglycerol that takes place in the endoplasmic reticulum. This second route may supplement this pathway. All membrane-localized enzymes are coloured dark green in the image. First, dihydroxyacetone phosphate (or glycerone phosphate) from glycolysis is used by the cytosolic enzyme glycerol-3-phosphate dehydrogenase [NAD(+)] to synthesize sn-glycerol 3-phosphate. Second, the mitochondrial outer membrane enzyme glycerol-3-phosphate acyltransferase esterifies an acyl-group to the sn-1 position of sn-glycerol 3-phosphate to form 1-acyl-sn-glycerol 3-phosphate (lysophosphatidic acid or LPA). Third, the enzyme 1-acyl-sn-glycerol-3-phosphate acyltransferase converts LPA into phosphatidic acid (PA or 1,2-diacyl-sn-glycerol 3-phosphate) by esterifying an acyl-group to the sn-2 position of the glycerol backbone. PA is then transferred to the inner mitochondrial membrane to continue cardiolipin synthesis. Fourth, magnesium-dependent phosphatidate cytidylyltransferase catalyzes the conversion of PA into CDP-diacylglycerol. Fifth, CDP-diacylglycerol--glycerol-3-phosphate 3-phosphatidyltransferase synthesizes phosphatidylglycerophosphate (PGP). Sixth, phosphatidylglycerophosphatase and protein-tyrosine phosphatase dephosphorylates PGP to form phosphatidylglycerol (PG). Last, cardiolipin synthase catalyzes the synthesis of cardiolipin by transferring a phosphatidyl group from a second CDP-diacylglycerol to PG. It requires a divalent metal cation cofactor.

Proteins:
Glycerol-3-phosphate dehydrogenase [NAD(+)], cytoplasmic (GPD1, P21695); 1-Acyl-sn-glycerol-3-phosphate acyltransferase epsilon (AGPAT5, Q9NUQ2); Phosphatidate cytidylyltransferase 2 (CDS2, O95674); CDP-diacylglycerol--glycerol-3-phosphate 3-phosphatidyltransferase, mitochondrial (PGS1, Q32NB8); Phosphatidylglycerophosphatase and protein-tyrosine phosphatase 1 (PTPMT1, Q8WUK0); Cardiolipin synthase (CRLS1, Q9UJA2)

Metabolites:
Anteisotridecanoyl-CoA; CDP-DG(a-13:0/i-21:0); CDP-DG(i-21:0/i-22:0); Cytidine monophosphate; Cytidine triphosphate; Dihydroxyacetone phosphate; Glycerol 3-phosphate; Isoheneicosanoyl-CoA; LysoPA(a-13:0/0:0); NAD; NADH; PA(a-13:0/i-21:0); PG(16:0/16:0); PGP(a-13:0/i-21:0)

Reactions among these elements:
1. Dihydroxyacetone phosphate + NADH => Glycerol 3-phosphate + NAD; catalysed by Glycerol-3-phosphate dehydrogenase [NAD(+)], cytoplasmic (GPD1)
2. Anteisotridecanoyl-CoA + Glycerol 3-phosphate => Coenzyme A + LysoPA(a-13:0/0:0); catalysed by Glycerol-3-phosphate acyltransferase (GPAM)
3. LysoPA(a-13:0/0:0) + Isoheneicosanoyl-CoA => PA(a-13:0/i-21:0) + Coenzyme A; catalysed by 1-Acyl-sn-glycerol-3-phosphate acyltransferase epsilon (AGPAT5)
4. Cytidine triphosphate + PA(a-13:0/i-21:0) => Pyrophosphate + CDP-DG(a-13:0/i-21:0); catalysed by Phosphatidate cytidylyltransferase 2 (CDS2)
5. CDP-DG(a-13:0/i-21:0) + Glycerol 3-phosphate => PGP(a-13:0/i-21:0) + Cytidine monophosphate; catalysed by CDP-diacylglycerol--glycerol-3-phosphate 3-phosphatidyltransferase, mitochondrial (PGS1)

References:
PMID 16678169, PMID 21173190, PMID 22409430, PMID 18238778, PMID 24549054, PMID 7772607, PMID 14702039, PMID 17974005